Toluene degradation in Chlamydia pneumoniae J138
Subsystem of 138677.3 (emmamglass/PATHGENN), a genome-scale metabolic model of Chlamydia pneumoniae J138. It holds 4 reactions and 2 genes.
The model file names no subsystems; reactions are grouped by the subsystem or pathway that their identifiers have in BiGG, VMH, KEGG or MetaCyc, so a group may be only a fragment of its pathway.
The model names genes by KEGG entries, such as dih:G7047_13310. These are probably homologs, not this organism's own genes.

1. toluene, ferredoxin:oxygen oxidoreductase, EC 1.14.13.-, 1.14.15.-
   Phenylcarbinol + H2O + Oxidizedferredoxin <=> Toluol + O2 + 2 H+ + Reducedferredoxin  (cytosol)
   Genes: dih:G7047_13310

2. Toluene,Nadph:Oxogen Oxidoreductase (3-Hydroxylating), EC 1.14.13.-
   NADPH + O2 + H+ + Toluol => m-Cresol + H2O + NADP  (cytosol)
   Genes: dih:G7047_13310

3. Toluene,NADPH:oxogen oxidoreductase (2-hydroxylating), EC 1.14.13.7
   NADPH + O2 + H+ + Toluol => o-Cresol + H2O + NADP  (cytosol)
   Genes: acc:BDGL_000470

4. o-Cresol,NADPH:oxogen oxidoreductase (2-hydroxylating), EC 1.14.13.7
   NADPH + O2 + H+ + o-Cresol => 3-Methylcatechol + H2O + NADP  (cytosol)
   Genes: acc:BDGL_000470